One subsystem of iCre1355_auto (FarukEfe/McMasterU-iGEM-2025-Modelling), a genome-scale metabolic model of Chlamydomonas reinhardtii: 4 reactions and 3 genes.

1. S-adenosyl-L-methionine carboxy-lyase
   S-Adenosyl-L-methionine + H+ -> S-Adenosylmethioninamine + CO2  (cytosol)
   Genes: Cre03.g205900.t1.2

2. S-adenosylmethioninamine:putrescine 3-aminopropyltransferase
   S-Adenosylmethioninamine + Putrescine -> 5-Methylthioadenosine + Spermidine + H+  (cytosol)
   Genes: Cre12.g558450.t1.2

3. methylthioadenosine nucleosidase - adenosylhomocysteine nucleosidase, EC 3.2.2.16, 3.2.2.9
   5-Methylthioadenosine + H2O -> Adenine + 5-Methylthio-D-ribose  (cytosol)
   Genes: Cre03.g162550.t1.1

4. S-adenosylmethioninamine:putrescine 3-aminopropyltransferase, mitochondria, EC 2.5.1.16
   S-Adenosylmethioninamine + Putrescine -> 5-Methylthioadenosine + Spermidine + H+  (mitochondria)
   Genes: Cre12.g558450.t1.2

Genes: Cre03.g205900.t1.2, Cre12.g558450.t1.2, Cre03.g162550.t1.1

Subsystem: Methionine metabolism;Urea cycle and metabolism of amino groups